Reactions with no subsystem in Brucella melitensis biotype 2 (strain ATCC 23457) (part 6 of 6)
Subsystem of Path2Models BMID000000141914, a genome-scale metabolic model of Brucella melitensis biotype 2 (strain ATCC 23457). It holds 864 reactions and 577 genes.

- a dolichyl β-D-mannosyl phosphate + protein polypeptide chain <=> a dolichyl phosphate + an O-D-mannosyl-protein in the intracellular. MNXR61518_i (EC 2.4.1.109), encoded by MetaCyc_GJOX_2322_MONOMER.
- ATP + protein polypeptide chain <=> a phosphoprotein + ADP in the intracellular. ATP:protein phosphotransferase (EC 2.7.1.13, 2.7.11.1, 2.7.11.10, 2.7.11.11, 2.7.11.12, 2.7.11.13, 2.7.11.17, 2.7.11.21, 2.7.11.22, 2.7.11.24, 2.7.11.25, 2.7.11.30, 2.7.11.8, 2.7.11.9, 2.7.12.1, 2.7.12.2), encoded by MetaCyc_GJOX_1421_MONOMER or MetaCyc_GJOX_2098_MONOMER.
- protein polypeptide chain + Arg-tRNA(Arg) <=> tRNA(Arg) + a [protein]-L-arginine in the intracellular. MNXR61880_i (EC 2.3.2.8), encoded by MetaCyc_GJOX_767_MONOMER.
- a DNA containing 6-O-methylguanine + peptidyl-cysteine <=> DNA (without 6-O-methylguanine) + a protein-S-methyl-L-cysteine in the intracellular. MNXR61487_i (EC 2.1.1.63), encoded by MetaCyc_GJOX_82_MONOMER.
- ethanol + phosphate <=> ethyl phosphate(2-) + H2O in the intracellular. MNXR23435_i (EC 3.1.3.1), encoded by MetaCyc_GJOX_1208_MONOMER.
- (6R)-5,10-methylenetetrahydrofolate + dCMP(2-) <=> 2'-deoxy-5-methyl-5'-cytidylate(2-) + dihydrofolate(2-) in the intracellular. 5,10-Methylenetetrahydrofolate:dCMP C-methyltransferase (EC 2.1.1.54), encoded by MetaCyc_GJOX_1022_MONOMER.
- isocitrate(3-) <=> citrate in the intracellular. citrate hydroxymutase (EC 4.2.1.3), encoded by BMEA_A0098.
- (2S)-2-isopropylmalate(2-) <=> (2R,3S)-3-isopropylmalate(2-) in the intracellular. 3-isopropylmalate dehydratase (EC 4.2.1.33), encoded by BMEA_A1961 or BMEA_B0862.
- H(+) + 6-(alpha-D-glucosaminyl)-1-phosphatidyl-1D-myo-inositol <=> H(+) + 6-(alpha-D-glucosaminyl)-1D-myo-inositol 1,2-cyclic phosphate zwitterion + 1,2-diacyl-sn-glycerol in the intracellular. 6-(alpha-D-glucosaminyl)-1-phosphatidyl-1D-myo-inositol diacylglycerol-lyase (1,2-cyclic-phosphate-forming) (EC 4.6.1.14), encoded by MetaCyc_GJOX_751_MONOMER.
- a 3-β-hydroxysterol ester + 1,2-diacyl-sn-glycerol <=> a 3-β-hydroxysterol + a triacylglycerol in the intracellular. MNXR36783_i (EC 2.3.1.77), encoded by MetaCyc_GJOX_1038_MONOMER.
- H2O + a (1->5)-α-L-arabinan oligosaccharide <=> beta-L-arabinofuranose in the intracellular. MNXR61714_i (EC 3.2.1.55), no gene assigned.
- H(+) + ATP + ribonucleoside diphosphate <=> ribonucleoside triphosphate + ADP in the intracellular. ATP:nucleoside-diphosphate phosphotransferase (EC 2.7.4.6), encoded by MetaCyc_GJOX_703_MONOMER.
- H2O + 3-trans,5-cis-tetradecadienoyl-CoA <=> H(+) + CoA + 3-trans,5-cis-tetradecadienoate in the intracellular. MNXR63918_i (EC 3.1.2.-), encoded by MetaCyc_GJOX_1900_MONOMER.
- H(+) + UDP + beta-D-GalNAc-(1->4)-[alpha-Neu5Ac-(2->3)]-beta-D-Gal-(1->4)-beta-D-Glc-(1<->1')-Cer <=> UDP-N-acetyl-D-galactosamine + alpha-N-acetylneuraminyl-(2->3)-alpha-D-galactosyl-(1->4)-beta-D-glucosyl-(1<->1)-ceramide in the intracellular. MNXR61593_i (EC 2.4.1.92), encoded by MetaCyc_GJOX_663_MONOMER.
- a plasmin <=> a plasminogen in the intracellular. MNXR19895_i (EC 3.4.21.68, 3.4.21.73), encoded by MetaCyc_GJOX_636_MONOMER.
- [glycogen synthase D] + H2O <=> [glycogen synthase I] + phosphate in the intracellular. [Glycogen-synthase D] phosphohydrolase (EC 3.1.3.42), encoded by MetaCyc_GJOX_508_MONOMER or MetaCyc_GJOX_633_MONOMER.
- hydroxymalonate + sinapoyl-CoA(4-) <=> CoA + sinapoyltartronate(2-) in the intracellular. Sinapoyl-CoA:2-hydroxymalonate O-(hydroxycinnamoyl)transferase (EC 2.3.1.106), encoded by MetaCyc_GJOX_1315_MONOMER or MetaCyc_GJOX_1979_MONOMER.
- a cis-Δ3-decenoyl-[acp] <=> a trans-Δ2-decenoyl-[acp] in the intracellular. MNXR20037_i (EC 5.3.3.14), no gene assigned.
- CoA + N(3)-(carboxylatoformyl)-L-2,3-diaminopropionate(1-) <=> 3-amino-L-alanine + oxalyl-CoA(5-) in the intracellular. Oxalyl-CoA:L-2,3-diaminopropanoate N3-oxalyltransferase (EC 2.3.1.58), encoded by MetaCyc_GJOX_1971_MONOMER.
- H2O + 3-hydroxy-isobutyryl-CoA <=> H(+) + CoA + 3-hydroxy-2-isobutyrate in the intracellular. MNXR63182_i (EC 3.1.2.4), encoded by MetaCyc_GJOX_770_MONOMER.
- a peptidoglycan polymer <=> a peptidoglycan polymer with GlcNAc end + a peptidoglycan polymer with 1,6-anhydromuropeptide end in the intracellular. MNXR24217_i (EC 3.2.1.-), encoded by MetaCyc_GJOX_2258_MONOMER or MetaCyc_GJOX_31_MONOMER or MetaCyc_GJOX_1457_MONOMER or MetaCyc_GJOX_1826_MONOMER.
- H2O + cutins <=> a cutin monomer in the intracellular. cutin hydrolase (EC 3.1.1.74), encoded by MetaCyc_GJOX_562_MONOMER.
- an epoxyqueuosine34 in tRNA <=> queuosine at position 34 of a tRNA in the intracellular. MNXR49556_i, encoded by MetaCyc_GJOX_3188_MONOMER.
- H(+) + N-acetyl-D-glucosamine 6-phosphate + ADP <=> N-acetyl-beta-D-glucosamine + ATP in the intracellular. MNXR20567_i (EC 2.7.1.59), no gene assigned.
- N-acetyl-beta-D-glucosamine + 1,6-anhydro-N-acetyl-beta-muramate <=> N-acetyl-β-D-glucosamine(anhydrous)-N-acetylmuramate + H2O in the intracellular. MNXR63890_i (EC 3.2.1.52), encoded by MetaCyc_GJOX_889_MONOMER.
- GlcNAc-1,6-anhMurNAc-L-Ala-γ-D-Glu-DAP-D-Ala + H2O <=> N-acetyl-β-D-glucosamine(anhydrous)-N-acetylmuramate + L-alanyl-gamma-D-glutamyl-meso-diaminopimelate-D-alanine in the intracellular. MNXR24228_i (EC 3.5.1.28), encoded by MetaCyc_GJOX_925_MONOMER or MetaCyc_GJOX_1453_MONOMER.
- 2 H2O + 2 a phenoxyl radical of a phenolic donor <=> a phenolic donor + hydrogen peroxide in the intracellular. MNXR20621_i (EC 1.11.1.7), encoded by MetaCyc_GJOX_2850_MONOMER.
- H(+) + [chondroitin]-6-O-sulfo-N-acetylgalactosamine + adenosine 3',5'-bisphosphate <=> 3'-phosphoadenosine-5'-phosphosulfate + [chondroitin]-N-acetyl-galactosamine in the intracellular. MNXR20220_i (EC 2.8.2.17), encoded by MetaCyc_GJOX_2724_MONOMER or MetaCyc_GJOX_2726_MONOMER or MetaCyc_GJOX_464_MONOMER or MetaCyc_GJOX_1711_MONOMER or MetaCyc_GJOX_1712_MONOMER.
- H2O + an (R)-2-haloacid <=> (R)-2-hydroxyacid + halide in the intracellular. MNXR36757_i (EC 3.8.1.11), encoded by MetaCyc_GJOX_1695_MONOMER.
- H2O + an (S)-2-haloacid <=> (R)-2-hydroxyacid + halide in the intracellular. MNXR61477_i (EC 3.8.1.10, 3.8.1.2), encoded by MetaCyc_GJOX_1991_MONOMER.
- H2O + an (S)-2-haloacid <=> a (2S)-2-hydroxycarboxylate + halide in the intracellular. MNXR61824_i (EC 3.8.1.11), encoded by MetaCyc_GJOX_1695_MONOMER.
- D-mannopyranose <=> keto-D-fructose in the intracellular. MNXR20537_i (EC 5.3.1.7), encoded by MetaCyc_GJOX_472_MONOMER.
- H(+) + ADP + beta-D-fructofuranose 6-phosphate(2-) <=> keto-D-fructose + ATP in the intracellular. MNXR37417_i (EC 2.7.1.4), encoded by MetaCyc_GJOX_115_MONOMER.
- alpha-D-Galp-(1->3)-D-GalpNAc + a [protein]-L-serine <=> a 3-O-β-D-galactosyl-N-acetyl-α-D-galactosaminyl-L-serine-[protein] + H2O in the intracellular. MNXR61733_i (EC 3.2.1.97), encoded by MetaCyc_GJOX_460_MONOMER.
- H(+) + D-galactonate <=> D-glucono-1,4-lactone + H2O in the intracellular. MNXR61953_i (EC 3.1.1.25), no gene assigned.
- (6R)-5,10-methenyltetrahydrofolate + ADP + phosphate <=> (6S)-5-formyltetrahydrofolate(2-) + ATP in the intracellular. MNXR2316_i (EC 6.3.3.2), encoded by MetaCyc_GJOX_1731_MONOMER.
- a DNA containing pyrimidine dimer + H2O <=> a DNA containing abasic site in the intracellular. MNXR61737_i (EC 3.2.2.17), encoded by MetaCyc_GJOX_2766_MONOMER.
- a 3'-terminal unsaturated sugar + a 5'-phosphopolynucleotide <=> a DNA containing abasic site in the intracellular. MNXR20028_i (EC 4.2.99.18), encoded by MetaCyc_GJOX_165_MONOMER.
- H2O + lauroyl-CoA(4-) <=> H(+) + CoA + laurate in the intracellular. MNXR1985_i (EC 2.3.1.16, 3.1.2.2, 3.1.2.20), no gene assigned.
- (S)-methylmalonyl-CoA <=> (R)-methylmalonyl-CoA in the intracellular. MNXR62032_i (EC 5.1.99.1), encoded by MetaCyc_GJOX_832_MONOMER or MetaCyc_GJOX_416_MONOMER or MetaCyc_GJOX_417_MONOMER.
- S-methyl-5-thio-D-ribulose 1-phosphate(2-) <=> 1-methylthio-xylulose 5-phosphate: C6H11O7PS in the intracellular. RXN-14006, no gene assigned.
- H2O + a protein-L-tyrosine phosphate <=> a [protein]-L-tyrosine + phosphate in the intracellular. MNXR20666_i (EC 3.1.3.48), encoded by MetaCyc_GJOX_274_MONOMER.
- H(+) + ADP + a protein-L-tyrosine phosphate <=> ATP + a [protein]-L-tyrosine in the intracellular. MNXR19561_i (EC 2.7.10.1, 2.7.10.2), encoded by MetaCyc_GJOX_873_MONOMER or MetaCyc_GJOX_1070_MONOMER.
- phytosphingosine 1-phosphate <=> 2-hydroxyhexadecanal: C16H32O2 + phosphoethanolamine in the intracellular. RXN-13729, encoded by MetaCyc_GJOX_1280_MONOMER or MetaCyc_GJOX_1437_MONOMER.
- (S)-4-hydroxymandelate <=> (R)-4-hydroxymandelate in the intracellular. (S)-4-Hydroxymandelate racemase (EC 5.1.2.2), encoded by MetaCyc_GJOX_236_MONOMER.
- 3-trans,5-cis-tetradecadienoyl-CoA <=> 2-trans,5-cis-tetradecadienoyl-CoA in the intracellular. MNXR63919_i, no gene assigned.
- H2O + 2-trans,5-cis-tetradecadienoyl-CoA <=> 3-hydroxy-5-cis-tetradecenoyl-CoA in the intracellular. MNXR24269_i, encoded by MetaCyc_GJOX_2401_MONOMER or MetaCyc_GJOX_3245_MONOMER or MetaCyc_GJOX_424_MONOMER or MetaCyc_GJOX_2051_MONOMER or MetaCyc_GJOX_2186_MONOMER.
- double-stranded DNA <=> a 5'-phosphooligonucleotide in the intracellular. MNXR63859_i (EC 3.1.11.5), encoded by MetaCyc_GJOX_278_MONOMER.
- H2O + a glycopeptide-D-mannosyl-N4-(N-acetyl-D-glucosaminyl)2-asparagine <=> a glycopeptide-D-mannosyl-N4-N-acetyl-D-glucosamine + N-acetyl-D-glucosamine-asparagine in the intracellular. MNXR61732_i (EC 3.2.1.96), encoded by MetaCyc_GJOX_181_MONOMER.
- 2 H(+) + 24-methyldesmosterol <=> 24-epi-campesterol in the intracellular. MNXR23223_i (EC 1.3.-.-), no gene assigned.
- ATP + double-stranded DNA <=> a negatively supercoiled DNA + ADP + phosphate in the intracellular. MNXR61838_i (EC 5.99.1.3), encoded by MetaCyc_GJOX_125_MONOMER or MetaCyc_GJOX_1110_MONOMER.
- single-stranded DNA <=> a short RNA Segment in the intracellular. MNXR63873_i (EC 2.7.7.-), encoded by MetaCyc_GJOX_1492_MONOMER.
- ADP + single-stranded DNA + phosphate <=> a supercoiled duplex DNA + ATP in the intracellular. MNXR63871_i, encoded by MetaCyc_GJOX_1422_MONOMER.
- H(+) + serine zwitterion + phosphate <=> H(+) + O-phosphonatooxyserine(2-) + H2O in the intracellular. MNXR56429_i (EC 3.1.3.3), encoded by MetaCyc_GJOX_1397_MONOMER.
- H2O + 3,5-bis(diphospho)-1D-myo-inositol 1,2,4,6-tetrakisphosphate <=> H(+) + 3-diphospho-1D-myo-inositol 1,2,4,5,6-pentakisphosphate + phosphate in the intracellular. MNXR62251_i (EC 3.6.1.52), encoded by MetaCyc_GJOX_1053_MONOMER.
- H(+) + H2O + 3-diphospho-1D-myo-inositol 1,2,4,5,6-pentakisphosphate <=> 2 H(+) + 1D-myo-inositol hexakisphosphate + phosphate in the intracellular. MNXR62253_i (EC 3.6.1.52), encoded by MetaCyc_GJOX_1053_MONOMER.
- H2O + 1-Diphosinositol pentakisphosphate <=> 5 H(+) + 2 H(+) + 1D-myo-inositol hexakisphosphate + phosphate in the intracellular. MNXR62252_i (EC 3.6.1.52), encoded by MetaCyc_GJOX_1053_MONOMER.
- 2 H(+) + 1D-myo-inositol hexakisphosphate + phosphate <=> H(+) + 5-diphospho-1D-myo-inositol pentakisphosphate(13-) + H2O in the intracellular. 5-Diphosphoinositol pentakisphosphate diphosphohydrolase (EC 3.6.1.52), encoded by MetaCyc_GJOX_1053_MONOMER.
- H2O + 1,5-bisdiphosphoinositol-1D-myo-inositol (2,3,4,6)tetrakisphosphate <=> H(+) + 5-diphospho-1D-myo-inositol pentakisphosphate(13-) + phosphate in the intracellular. MNXR62246_i (EC 3.6.1.52), encoded by MetaCyc_GJOX_1053_MONOMER.
- H2O + a diphospho-1D-myo-inositol tetrakisphosphate <=> H(+) + myo-inositol 1,3,4,5,6-pentakisphosphate(10-) + phosphate in the intracellular. MNXR37347_i (EC 3.6.1.52), encoded by MetaCyc_GJOX_1053_MONOMER.
- H2O + a pyrophosphate-containing inositol phosphate <=> myo-inositol polyphosphate + phosphate in the intracellular. MNXR36949_i (EC 3.6.1.52), encoded by MetaCyc_GJOX_1053_MONOMER.
- 3-methyladenine + a DNA containing a purinic site <=> a DNA with alkylated adenine + H2O in the intracellular. MNXR24216_i (EC 3.2.2.20), encoded by MetaCyc_GJOX_2365_MONOMER.
- H2O + 1,5-bisdiphosphoinositol-1D-myo-inositol (2,3,4,6)tetrakisphosphate <=> H(+) + phosphate + 1-Diphosinositol pentakisphosphate in the intracellular. MNXR62250_i (EC 3.6.1.52), encoded by MetaCyc_GJOX_1053_MONOMER.
- H2O + adenosine 3',5'-bisphosphate <=> AMP + phosphate in the intracellular. Adenosine 3',5'-bisphosphate 3'-phosphohydrolase (EC 3.1.3.7), encoded by MetaCyc_GJOX_193_MONOMER.
- H(+) + a purine diphosphate + adenosylcobinamide phosphate(1-) <=> a purine triphosphate + adenosylcobinamide in the intracellular. MNXR61609_i (EC 2.7.1.156), encoded by MetaCyc_GJOX_1318_MONOMER.
- H2O + adenosylcobinamide <=> 1-amino-propan-2-ol + adenosylcobyrate in the intracellular. MNXR30633_i (EC 3.5.1.90), encoded by MetaCyc_GJOX_1543_MONOMER.
- beta-lactam + H2O <=> a substituted β-amino acid in the intracellular. beta-Lactamhydrolase (EC 3.5.2.6), encoded by MetaCyc_GJOX_1049_MONOMER.
- H(+) + bisdemalonylsalvianin + malonyl-CoA <=> CoA + monodemalonylsalvianin in the intracellular. MNXR61504_i (EC 2.3.1.172), encoded by MetaCyc_GJOX_3177_MONOMER.
- H(+) + shisonin + malonyl-CoA <=> CoA + malonylshisonin in the intracellular. MNXR63459_i (EC 2.3.1.172), encoded by MetaCyc_GJOX_3177_MONOMER.
- AMP <=> a mRNA with poly(A) tail in the intracellular. MNXR19638_i (EC 3.1.13.4), encoded by MetaCyc_GJOX_3176_MONOMER.
- an insertion sequence element IS30 <=> an insertion sequence IS30 with integrated transposon in the intracellular. MNXR24206_i (EC 2.7.7.-), encoded by MetaCyc_GJOX_2986_MONOMER or MetaCyc_GJOX_134_MONOMER or MetaCyc_GJOX_530_MONOMER or MetaCyc_GJOX_542_MONOMER or MetaCyc_GJOX_546_MONOMER or MetaCyc_GJOX_735_MONOMER or MetaCyc_GJOX_806_MONOMER or MetaCyc_GJOX_930_MONOMER or MetaCyc_GJOX_987_MONOMER or MetaCyc_GJOX_1271_MONOMER.
- nigerans <=> 4-α-D-nigerosylglucose + nigerose in the intracellular. MNXR19782_i (EC 3.2.1.61), encoded by MetaCyc_GJOX_1159_MONOMER.
- a DNA segment <=> a DNA segment in reverse orientation in the intracellular. MNXR24194_i (EC 5.99.1.-), encoded by MetaCyc_GJOX_1210_MONOMER.
- a mature small ubiquitin-like modifier (SUMO) peptide <=> a small ubiquitin-like modifier (SUMO) propeptide in the intracellular. MNXR19925_i (EC 3.4.22.68), encoded by MetaCyc_GJOX_3073_MONOMER.
- a factor X <=> a factor Xa in the intracellular. MNXR19879_i (EC 3.4.21.21, 3.4.21.22, 3.4.24.58), encoded by MetaCyc_GJOX_3071_MONOMER.
- a factor IX <=> a factor IXa in the intracellular. MNXR19880_i (EC 3.4.21.27, 3.4.24.58), encoded by MetaCyc_GJOX_3071_MONOMER.
- an activated protein C <=> a protein C in the intracellular. MNXR21042_i (EC 3.4.24.58), encoded by MetaCyc_GJOX_3071_MONOMER.
- H2O + 3-β-hydroxyandrost-5-en-17-one 3-sulfate <=> 3 H(+) + dehydroepiandrosterone + sulfate in the intracellular. MNXR38070_i (EC 3.1.6.2), encoded by MetaCyc_GJOX_2352_MONOMER or MetaCyc_GJOX_3337_MONOMER.
- H2O + 2-acetamido-2-deoxy-3-O-(4-deoxy-alpha-L-threo-hex-4-enopyranosyluronate)-4-O-sulfonato-D-galactopyranose(2-) <=> H(+) + 4-deoxy-beta-D-gluc-4-enuronosyl-(1->3)-N-acetyl-D-galactosamine + sulfate in the intracellular. 4-Deoxy-beta-D-gluc-4-enuronosyl-(1,3)-N-acetyl-D-galactosamine-4-sulfate 4-sulfohydrolase (EC 3.1.6.9), no gene assigned.
- N-acetyl-beta-D-galactosamine + 5-dehydro-4-deoxy-D-glucuronate <=> 4-deoxy-beta-D-gluc-4-enuronosyl-(1->3)-N-acetyl-D-galactosamine + H2O in the intracellular. MNXR21971_i (EC 3.2.1.179), no gene assigned.
- H2O + 2-acetamido-2-deoxy-3-O-(4-deoxy-alpha-L-threo-hex-4-enopyranosyluronate)-6-O-sulfonato-D-galactopyranose(2-) <=> H(+) + 4-deoxy-beta-D-gluc-4-enuronosyl-(1->3)-N-acetyl-D-galactosamine + sulfate in the intracellular. 4-Deoxy-beta-D-gluc-4-enuronosyl-(1,3)-N-acetyl-D-galactosamine-6-sulfate 6-sulfohydrolase (EC 3.1.6.10), no gene assigned.
- H2O + [heparan-sulfate]-2-O-sulfo-β-D-glucuronate <=> H(+) + sulfate + [heparan-sulfate]-β-D-glucuronate in the intracellular. MNXR49486_i (EC 3.1.6.18), encoded by MetaCyc_GJOX_2791_MONOMER.
- H2O + [chondroitin-sulfate]-2-O-sulfo-β-D-glucuronate <=> 2 H(+) + [chondroitin-sulfate]-β-D-glucuronate + sulfate in the intracellular. MNXR19702_i (EC 3.1.6.18), encoded by MetaCyc_GJOX_2791_MONOMER.
- H2O + N,6-O-disulfo-D-glucosamine <=> H(+) + N-sulfo-D-glucosamine(1-) + sulfate in the intracellular. N,6-O-Disulfo-D-glucosamine 6-sulfohydrolase (EC 3.1.6.11), encoded by MetaCyc_GJOX_2637_MONOMER.
- H2O + 1,6-anhydro-N-acetyl-beta-muramate + ATP <=> H(+) + N-acetyl-beta-muramate 6-phosphate + ADP in the intracellular. ATP:1,6-anhydro-N-acetylmuramate 6-phosphotransferase (EC 2.7.1.170), encoded by MetaCyc_GJOX_937_MONOMER.
- fructan + H2O <=> a fructooligosaccharide in the intracellular. MNXR61719_i (EC 3.2.1.65), encoded by MetaCyc_GJOX_2940_MONOMER or MetaCyc_GJOX_2942_MONOMER or MetaCyc_GJOX_2943_MONOMER.
- a protein with oxidized disulfide bonds <=> a protein with reduced sulfide groups in the intracellular. MNXR20312_i, encoded by MetaCyc_GJOX_2722_MONOMER or MetaCyc_GJOX_386_MONOMER or MetaCyc_GJOX_511_MONOMER or MetaCyc_GJOX_920_MONOMER.
- a mature protein + an octapeptide <=> mitochondrial intermediate protein in the intracellular. MNXR61810_i (EC 3.4.24.59), encoded by MetaCyc_GJOX_2797_MONOMER.
- H2O + cytidine <=> aldehydo-D-ribose + cytosine in the intracellular. MNXR5507_i (EC 3.2.2.-), no gene assigned.
- beta-D-ribose <=> aldehydo-D-ribose in the intracellular. MNXR24255_i, no gene assigned.
- H(+) + ADP + D-ribose 5-phosphate <=> aldehydo-D-ribose + ATP in the intracellular. MNXR62118_i (EC 2.7.1.15), encoded by MetaCyc_GJOX_2192_MONOMER.
- H2O + an N-acetyl-D-galactosalaminyl-[glycoprotein] <=> Polysaccharide + N-acetyl-beta-D-galactosamine in the intracellular. MNXR62415_i (EC 3.2.1.52), encoded by MetaCyc_GJOX_889_MONOMER.
- H(+) + xylitol 5-phosphate + ADP <=> ATP + xylitol in the intracellular. ATP:xylitol 5-phosphotransferase (EC 2.7.1.122), encoded by MetaCyc_GJOX_1057_MONOMER.
- H2O + dGDP + an oxidized NrdH glutaredoxin-like protein <=> GDP(2-) + a reduced NrdH glutaredoxin-like protein in the intracellular. MNXR63988_i (EC 1.17.4.-), no gene assigned.
- H2O + dADP + an oxidized NrdH glutaredoxin-like protein <=> ADP + a reduced NrdH glutaredoxin-like protein in the intracellular. MNXR63987_i (EC 1.17.4.-), no gene assigned.
- H(+) + guanosine 3',5'-bis(diphosphate) + AMP <=> ATP + GDP(2-) in the intracellular. MNXR55552_i (EC 2.7.6.5), encoded by MetaCyc_GJOX_662_MONOMER.
- H(+) + CoA + taurocholate <=> taurine + choloyl-CoA in the intracellular. MNXR930_i (EC 2.3.1.65), encoded by MetaCyc_GJOX_2185_MONOMER.
- D-xylulose <=> alpha-D-lyxose in the intracellular. MNXR20265_i (EC 5.3.1.15), encoded by MetaCyc_GJOX_2381_MONOMER.
- active clotting enzyme <=> limulus proclotting enzyme + H2O in the intracellular. MNXR61784_i (EC 3.4.21.85), encoded by MetaCyc_GJOX_1039_MONOMER.
- (S)-4,5-dihydroxypentane-2,3-dione <=> (2S,4S)-2-methyl-2,4-dihydroxydihydrofuran-3-one in the intracellular. MNXR20792_i, no gene assigned.
- H2O + (2S,4S)-2-methyl-2,4-dihydroxydihydrofuran-3-one <=> (2S,4S)-2-methyl-2,3,3,4-tetrahydroxytetrahydrofuran in the intracellular. MNXR20794_i, no gene assigned.
- H2O + beta-D-GlcpNAc-(1->4)-beta-D-GlcpNAc-(1->4)-beta-D-GlcpNAc <=> N-acetyl-D-glucosamine + N,N'-diacetylchitobiose in the intracellular. MNXR62645_i (EC 3.2.1.52), encoded by MetaCyc_GJOX_889_MONOMER.
- 2-Hydroxy-2,4-pentadienoate <=> (3Z)-2-oxopent-3-enoate in the intracellular. MNXR63002_i, no gene assigned.
- (S)-4,5-dihydroxypentane-2,3-dione <=> (2R,4S)-2-methyl-2,4-dihydroxydihydrofuran-3-one in the intracellular. MNXR62124_i, no gene assigned.
- H2O + (2R,4S)-2-methyl-2,4-dihydroxydihydrofuran-3-one <=> (2R,4S)-2-methyltetrahydrofuran-2,3,3,4-tetrol in the intracellular. MNXR62125_i, no gene assigned.
- a (1->5)-α-L-arabinan oligosaccharide <=> an L-arabinan + H2O in the intracellular. MNXR19809_i (EC 3.2.1.99), encoded by MetaCyc_GJOX_2144_MONOMER.
- N-methyl-2-oxoglutaramate <=> 2-hydroxy-N-methyl-5-oxoproline in the intracellular. MNXR22415_i, no gene assigned.
- H2O + D-xylono-1,4-lactone <=> H(+) + D-xylonate in the intracellular. MNXR24878_i (EC 3.1.1.68), encoded by MetaCyc_GJOX_1020_MONOMER.
- H2O + L-5-Carboxymethylhydantoin <=> H(+) + N-carbamoyl-L-aspartate(2-) in the intracellular. L-5-Carboxymethylhydantoin amidohydrolase (EC 3.5.2.4), encoded by MetaCyc_GJOX_958_MONOMER.
- 2 raffinose <=> sucrose + 1(F)-alpha-D-galactosylraffinose in the intracellular. MNXR7903_i (EC 2.4.1.166), encoded by MetaCyc_GJOX_936_MONOMER.
- H(+) + D-ribulose 5-phosphate(2-) + ADP <=> ATP + D-ribulose in the intracellular. MNXR4586_i (EC 2.7.1.16, 2.7.1.47), encoded by MetaCyc_GJOX_2447_MONOMER.
- H2O + crotonobetainyl-CoA <=> L-carnitinyl-CoA in the intracellular. MNXR61895_i (EC 4.2.1.-), encoded by MetaCyc_GJOX_2186_MONOMER.
- H2O + 5,6beta-epoxy-5beta-cholestan-3beta-ol <=> 5alpha-cholestane-3beta,5,6beta-triol in the intracellular. 5,6beta-epoxy-5beta-cholestan-3beta-ol hydrolase (EC 3.3.2.11), encoded by MetaCyc_GJOX_1926_MONOMER.
- H2O + 5,6alpha-epoxy-5alpha-cholestan-3beta-ol <=> 5alpha-cholestane-3beta,5,6beta-triol in the intracellular. 5,6alpha-epoxy-5alpha-cholestan-3beta-ol hydrolase (EC 3.3.2.11), encoded by MetaCyc_GJOX_1926_MONOMER.
- H(+) + benzoate + 2-Hydroxy-2,4-pentadienoate <=> 2,6-dioxo-6-phenylhexa-3-enoate + H2O in the intracellular. MNXR61823_i (EC 3.7.1.8), no gene assigned.
- 2,6-dioxo-6-phenylhexa-3-enoate <=> 2,6-Dioxo-6-phenylhexa-3-enoate in the intracellular. MNXR62925_i, no gene assigned.
- CoA + N-tetradecanoylglycylpeptide <=> myristoyl-CoA(4-) + glycylpeptide in the intracellular. Tetradecanoyl-CoA:glycylpeptide N-tetradecanoyltransferase (EC 2.3.1.97), encoded by MetaCyc_GJOX_1889_MONOMER.
- H2O + myristoyl-CoA(4-) <=> H(+) + CoA + myristate in the intracellular. MNXR1986_i (EC 3.1.2.2, 3.1.2.20), encoded by MetaCyc_GJOX_458_MONOMER.
- H2O + N-(6-aminohexanoyl)-6-aminohexanoic acid zwitterion <=> 2 6-aminohexanoic acid zwitterion in the intracellular. N-(6-aminohexanoyl)-6-aminohexanoate amidohydrolase (EC 3.5.1.46), encoded by MetaCyc_GJOX_3120_MONOMER.
- AMP + RNase II substrate with no poly-A tail <=> RNase II poly-A substrate mRNA in the intracellular. MNXR24324_i (EC 3.1.13.1), encoded by MetaCyc_GJOX_713_MONOMER.
- H2O + 5-chloro-4-hydroxy-2-oxopentanoate <=> 5-chloro-5-deoxy-D-ribonate in the intracellular. MNXR21669_i (EC 4.2.1.-), encoded by MetaCyc_GJOX_3083_MONOMER.
- peptidylproline (ω = 180) <=> peptidylproline (ω = 0) in the intracellular. MNXR49336_i (EC 5.2.1.8), encoded by MetaCyc_GJOX_1105_MONOMER or MetaCyc_GJOX_1106_MONOMER or MetaCyc_GJOX_1149_MONOMER or MetaCyc_GJOX_1947_MONOMER.
- putrescine + spermidine(3+) <=> sym-homospermidinium(3+) + propane-1,3-diamine in the intracellular. Spermidine:putrescine 4-aminobutyltransferase (propane-1,3-diamine-forming) (EC 2.5.1.44, 2.5.1.45), encoded by MetaCyc_GJOX_1815_MONOMER.
- H2O + adenosylcobalamin 5'-phosphate <=> adenosylcobalamin + phosphate in the intracellular. MNXR9339_i (EC 3.1.3.73), no gene assigned.
- H(+) + GMP(3-) + adenosylcobalamin 5'-phosphate <=> adenosylcobinamide-GDP + alpha-ribazole 5'-phosphate(2-) in the intracellular. MNXR11325_i (EC 2.7.8.26), no gene assigned.
- a GlcMan8(GlcNAc)2-glycoprotein + alpha-D-glucosyl-(1->3)-beta-D-mannose <=> a GlcMan9(GlcNAc)2-glycoprotein + H2O in the intracellular. MNXR61686_i (EC 3.2.1.130), encoded by MetaCyc_GJOX_2314_MONOMER or MetaCyc_GJOX_399_MONOMER or MetaCyc_GJOX_402_MONOMER or MetaCyc_GJOX_1797_MONOMER or MetaCyc_GJOX_1798_MONOMER or MetaCyc_GJOX_1799_MONOMER or MetaCyc_GJOX_1800_MONOMER or MetaCyc_GJOX_1801_MONOMER.
- trans-aconitate(3-) <=> cis-aconitate(3-) in the intracellular. trans-Aconitate delta2-delta3-isomerase (EC 5.3.3.7), encoded by MetaCyc_GJOX_1989_MONOMER.
- glycine + L-tyrosine zwitterion + L-aspartate(1-) + L-lysinium(1+) + L-threonine zwitterion + L-isoleucine zwitterion + L-leucine zwitterion + L-valine zwitterion + L-argininium(1+) + L-asparagine zwitterion + glutamate(1-) + L-glutamine zwitterion + L-proline + L-histidine zwitterion + L-alanine zwitterion + L-serine + L-cysteine zwitterion + L-methionine zwitterion + L-phenylalanine + L-tryptophan zwitterion + AMP + GMP(3-) + CMP + UMP(2-) + dAMP + dGMP(2-) + dCMP(2-) + dTMP + glycogen + ATP => ADP + phosphate + biomass in the biomass. BIOMASS_REACTION, no gene assigned.
- capsular polysaccharide (Aerobacter aerogenes) + H2O <=> capsular polysaccharide (Aerobacter aerogenes) + Gal-1→2-(GlcUA-1→2)-Man-1→3-Gal in the intracellular. MNXR61728_i (EC 3.2.1.87), encoded by MetaCyc_GJOX_1782_MONOMER.
- polypeptide <=> 2 polypeptide in the intracellular. MNXR19827_i (EC 3.4.11.-, 3.4.11.2, 3.4.21.-), encoded by MetaCyc_GJOX_630_MONOMER.
- L-glucono-1,5-lactone: C6H10O6 + H2O <=> L-gluconate: C6H11O7 + H(+) in the intracellular. RXN-13772, no gene assigned.
- H2O + 2-acetamido-2-deoxy-3-O-(4-deoxy-alpha-L-threo-hex-4-enopyranosyluronate)-6-O-sulfonato-D-galactopyranose(2-) <=> N-acetyl-beta-D-galactosamine 6-sulfate + 5-dehydro-4-deoxy-D-glucuronate in the intracellular. MNXR21970_i (EC 3.2.1.180), no gene assigned.
- 2-acetamido-2-deoxy-3-O-(4-deoxy-alpha-L-threo-hex-4-enopyranosyluronate)-4-O-sulfonato-D-galactopyranose(2-) <=> dermatan sulfate in the intracellular. MNXR36972_i (EC 4.2.2.19, 4.2.2.20), encoded by MetaCyc_GJOX_335_MONOMER.
- 2-acetamido-2-deoxy-3-O-(4-deoxy-alpha-L-threo-hex-4-enopyranosyluronate)-4-O-sulfonato-D-galactopyranose(2-) + dermatan sulfate <=> dermatan sulfate in the intracellular. MNXR37431_i (EC 4.2.2.21), no gene assigned.
- chondroitin 6'-sulfate <=> 2-acetamido-2-deoxy-3-O-(4-deoxy-alpha-L-threo-hex-4-enopyranosyluronate)-6-O-sulfonato-D-galactopyranose(2-) in the intracellular. MNXR62405_i (EC 4.2.2.20, 4.2.2.5), no gene assigned.
- chondroitin 6'-sulfate <=> 2-acetamido-2-deoxy-3-O-(4-deoxy-alpha-L-threo-hex-4-enopyranosyluronate)-6-O-sulfonato-D-galactopyranose(2-) + chondroitin 6'-sulfate in the intracellular. MNXR62413_i (EC 4.2.2.21), no gene assigned.
- chondroitin 4'-sulfate <=> 2-acetamido-2-deoxy-3-O-(4-deoxy-alpha-L-threo-hex-4-enopyranosyluronate)-4-O-sulfonato-D-galactopyranose(2-) + chondroitin 4'-sulfate in the intracellular. MNXR36974_i (EC 4.2.2.21), no gene assigned.
- chondroitin 4'-sulfate <=> 2-acetamido-2-deoxy-3-O-(4-deoxy-alpha-L-threo-hex-4-enopyranosyluronate)-4-O-sulfonato-D-galactopyranose(2-) in the intracellular. MNXR36973_i (EC 4.2.2.20, 4.2.2.5), no gene assigned.
- H2O + [acetyl-CoA carboxylase] phosphate <=> 2 H(+) + [acetyl-CoA carboxylase] + phosphate in the intracellular. [Acetyl-CoA carboxylase] phosphate phosphohydrolase (EC 3.1.3.44), encoded by MetaCyc_GJOX_214_MONOMER.
- H(+) + ATP + [acetyl-CoA carboxylase] <=> ADP + [acetyl-CoA carboxylase] phosphate in the intracellular. ATP:[acetyl-CoA carboxylase] phosphotransferase (EC 2.7.11.27), encoded by MetaCyc_GJOX_130_MONOMER.
- β-D-galactosyl-(1->4)-β-D-xylosyl-[core protein] + UDP-alpha-D-galactose <=> β-D-galactosyl-(1->3)-β-D-galactosyl-(1->4)-β-D-xylosyl-[core protein] + UDP in the intracellular. MNXR61527_i (EC 2.4.1.134), encoded by MetaCyc_GJOX_98_MONOMER.
- RNA + ribonucleoside diphosphate <=> RNA + phosphate in the intracellular. MNXR17217_i (EC 2.7.7.56, 2.7.7.8), encoded by MetaCyc_GJOX_2170_MONOMER or MetaCyc_GJOX_3198_MONOMER.
- RNA + H2O <=> a 3' phosphooligonucleotide + nucleoside 3'-phosphate in the intracellular. MNXR61660_i (EC 3.1.27.1, 3.1.27.5), encoded by MetaCyc_GJOX_713_MONOMER.
- nucleoside 3'-phosphate <=> RNA + H2O in the intracellular. MNXR61641_i (EC 3.1.14.1), encoded by MetaCyc_GJOX_782_MONOMER.
- (3E)-5-oxopent-3-ene-1,2,5-tricarboxylate <=> (3E)-5-oxopent-3-ene-1,2,5-tricarboxylate in the intracellular. MNXR6708_i (EC 5.3.3.10), encoded by MetaCyc_GJOX_3314_MONOMER.
- UDP + Galactogen <=> Galactogen + UDP-alpha-D-galactose in the intracellular. MNXR61554_i (EC 2.4.1.205), encoded by MetaCyc_GJOX_2111_MONOMER or MetaCyc_GJOX_2113_MONOMER.